ecYeastGEM_LpH (SysBioChalmers/workshops): Reactions with no subsystem (part 1 of 20)
Organism: Saccharomyces cerevisiae S288C
4272 reactions and 1137 genes.

1. 4-hydroxybenzoate formation
   4-hydroxybenzoyl-CoA + H2O => 4-hydroxybenzoate + CoA + H+  (mitochondrion)

2. 4-hydroxybenzoate transport (reversible)
   4-hydroxybenzoate [mitochondrion] => 4-hydroxybenzoate [cytoplasm]

3. 4-hydroxybenzoate transport
   4-hydroxybenzoate [cytoplasm] => 4-hydroxybenzoate [mitochondrion]

4. glycine C-acetyltransferase
   CoA + L-2-amino-3-oxobutanoate => acetyl-CoA + L-glycine  (cytoplasm)

5. acetyl-CoA transport
   acetyl-CoA [cytoplasm] => acetyl-CoA [nucleus]

6. acetyl-CoA transport (reversible)
   acetyl-CoA [nucleus] => acetyl-CoA [cytoplasm]

7. spermidine acetyltransferase
   acetyl-CoA + spermidine => CoA + H+ + N(1)-acetylspermidine  (cytoplasm)

8. Amino-Acid N-Acetyltransferase (reversible)
   acetyl-CoA + L-cysteine => CoA + H+ + N-acetyl-L-cysteine  (cytoplasm)

9. Amino-Acid N-Acetyltransferase
   CoA + H+ + N-acetyl-L-cysteine => acetyl-CoA + L-cysteine  (cytoplasm)

10. alcohol acetyltransferase (2-methylbutanol) (arm)
   2-methylbutanol + acetyl-CoA => pmet_r_0158  (cytoplasm)
   Genes: ATF2 [YGR177C] or ATF1 [YOR377W]

11. alcohol acetyltransferase (2-methylbutanol) (No1)
   pmet_r_0158 + 7.1408e-08 prot_P53296 => 2-methylbutyl acetate + CoA  (cytoplasm)
   Genes: ATF2 [YGR177C]

12. 2-methylbutyl transport
   2-methylbutyl acetate [cytoplasm] => 2-methylbutyl acetate [extracellular]

13. alcohol acetyltransferase (2-methylbutanol) (No2)
   pmet_r_0158 + 7.1408e-08 prot_P40353 => 2-methylbutyl acetate + CoA  (cytoplasm)
   Genes: ATF1 [YOR377W]

14. alcohol acetyltransferase (ethanol) (arm)
   acetyl-CoA + ethanol => pmet_r_0159  (cytoplasm)
   Genes: ATF2 [YGR177C] or ATF1 [YOR377W]

15. alcohol acetyltransferase (ethanol) (No1)
   7.1408e-08 prot_P53296 + pmet_r_0159 => CoA + ethyl acetate  (cytoplasm)
   Genes: ATF2 [YGR177C]

16. acetic ester transport
   ethyl acetate [cytoplasm] => ethyl acetate [extracellular]

17. ethyl acetate-hydrolyzing esterase (No1)
   ethyl acetate + H2O + 0.0011478 prot_P41734 => acetate + ethanol + H+  (cytoplasm)
   Genes: IAH1 [YOR126C]

18. acetate transport
   acetate [cytoplasm] => acetate [extracellular]
   Genes: ADY2 [YCR010C]

19. acetate transport (reversible)
   acetate [extracellular] => acetate [cytoplasm]
   Genes: ADY2 [YCR010C]

20. acetate transport
   acetate [cytoplasm] => acetate [nucleus]

21. acetate transport (reversible)
   acetate [nucleus] => acetate [cytoplasm]

22. Carboxylic ester hydrolases, EC 3.1.1.-, 3.1.1.2
   acetate + H+ + Hydroquinone => H2O + 4-hydroxyphenyl acetate  (cytoplasm)

23. acetate transport
   acetate [cytoplasm] => acetate [endoplasmic reticulum]

24. acetate transport (reversible)
   acetate [endoplasmic reticulum] => acetate [cytoplasm]

25. N-Acyl-Aliphatic-L-Amino Acid Amidohydrolase (reversible), EC 3.5.1.14
   acetate + L-methionine => H2O + N(alpha)-acetyl-L-methionine  (cytoplasm)

26. N-Acyl-Aliphatic-L-Amino Acid Amidohydrolase, EC 3.5.1.14
   H2O + N(alpha)-acetyl-L-methionine => acetate + L-methionine  (cytoplasm)

27. L-methionine transport, vacuoluar
   L-methionine [cytoplasm] => L-methionine [vacuole]

28. L-methionine transport, vacuoluar (reversible)
   L-methionine [vacuole] => L-methionine [cytoplasm]

29. L-methionine transport (reversible)
   H+ [cytoplasm] + L-methionine [cytoplasm] => H+ [extracellular] + L-methionine [extracellular]
   Genes: BAP2 [YBR068C] or AGP1 [YCL025C] or BAP3 [YDR046C] or GNP1 [YDR508C] or MUP1 [YGR055W] or MUP3 [YHL036W] or GAP1 [YKR039W]

30. L-methionine transport
   H+ [extracellular] + L-methionine [extracellular] => H+ [cytoplasm] + L-methionine [cytoplasm]
   Genes: BAP2 [YBR068C] or AGP1 [YCL025C] or BAP3 [YDR046C] or GNP1 [YDR508C] or MUP1 [YGR055W] or MUP3 [YHL036W] or GAP1 [YKR039W]

31. L-methionine:thioredoxin-disulfide S-oxidoreductase (No1)
   H2O + L-methionine + TRX1 disulphide + 1.5504e-05 prot_P40029 => TRX1 + L-methionine (S)-S-oxide  (cytoplasm)
   Genes: MXR1 [YER042W]

32. ribonucleoside-triphosphate reductase (ATP)
   ATP + TRX1 => dATP + H2O + TRX1 disulphide  (cytoplasm)
   Genes: TRX2 [YGR209C]

33. dATP deamination
   dATP + H+ + H2O => ammonium + dITP  (cytoplasm)

34. Inosine triphosphate pyrophosphatase (ITPase) (Inosine triphosphatase) (EC 3.6.1.9) (Hydroxylaminopurine sensitivity protein 1) (Non-canonical purine NTP pyrophosphatase) (Non-standard purine NTP pyrophosphatase) (Nucleoside-triphosphate diphosphatase) (Nucleoside-triphosphate pyrophosphatase) (NTPase) (No1)
   dATP + H2O + 6.1866e-07 prot_P47119 => dAMP + diphosphate + H+  (cytoplasm)
   Genes: HAM1 [YJR069C]

35. 5'-nucleotidase (dAMP)
   dAMP + H2O => 2'-deoxyadenosine + phosphate  (cytoplasm)

36. DNA pseudoreaction
   0.0036 dAMP + 0.0024 dCMP + 0.0024 dGMP + 0.0036 dTMP => DNA  (cytoplasm)

37. biomass pseudoreaction
   57.003 ATP + 57.003 H2O + lipid + protein + carbohydrate + RNA + DNA + cofactor + ion => 57.003 ADP + biomass + 57.003 H+ + 57.003 phosphate  (cytoplasm)

38. deoxyadenylate kinase (No1)
   ATP + dAMP + 1.1111e-05 prot_Q12055 => ADP + dADP  (cytoplasm)
   Genes: FAP7 [YDL166C]

39. dADP transport
   dADP [cytoplasm] => dADP [nucleus]

40. dADP transport (reversible)
   dADP [nucleus] => dADP [cytoplasm]

41. dADP deamination
   dADP + H+ + H2O => ammonium + dIDP  (cytoplasm)

42. deoxyadenylate kinase (reversible) (No1)
   ADP + dADP + 3.5476e-07 prot_Q12055 => ATP + dAMP  (cytoplasm)
   Genes: FAP7 [YDL166C]

43. Endopolyphosphatase (EC 3.6.1.10) (Deoxyadenosine triphosphate phosphohydrolase) (dATP phosphohydrolase) (EC 3.6.1.-) (Exopolyphosphatase) (EC 3.6.1.11) (Phosphate metabolism protein 5) (No1)
   dATP + H2O + 1.7921e-07 prot_Q04119 => dADP + H+ + phosphate  (cytoplasm)
   Genes: PPN1 [YDR452W]

44. oxidized thioredoxin transport
   TRX1 disulphide [cytoplasm] => TRX1 disulphide [peroxisome]

45. oxidized thioredoxin transport (reversible)
   TRX1 disulphide [peroxisome] => TRX1 disulphide [cytoplasm]

46. TRX1 disulphide transport
   TRX1 disulphide [cytoplasm] => TRX1 disulphide [nucleus]

47. TRX1 disulphide transport (reversible)
   TRX1 disulphide [nucleus] => TRX1 disulphide [cytoplasm]

48. L-methionine:oxidized-thioredoxin S-oxidoreductase (No1)
   H2O + L-methionine + TRX1 disulphide + 1.9841e-05 prot_P36088 => TRX1 + L-Methionine S-oxide  (cytoplasm)
   Genes: YKL069W

49. ribonucleoside-triphosphate reductase (CTP)
   CTP + TRX1 => dCTP + H2O + TRX1 disulphide  (cytoplasm)
   Genes: TRX2 [YGR209C]

50. ribonucleoside-triphosphate reductase (GTP)
   GTP + TRX1 => dGTP + H2O + TRX1 disulphide  (cytoplasm)
   Genes: TRX2 [YGR209C]

51. nucleoside-triphosphatase (dGTP)
   dGTP + H2O => dGDP + H+ + phosphate  (cytoplasm)

52. dGDP transport
   dGDP [cytoplasm] => dGDP [nucleus]

53. dGDP transport (reversible)
   dGDP [nucleus] => dGDP [cytoplasm]

54. nucleoside-diphosphatase (dGDP)
   dGDP + H2O => dGMP + H+ + phosphate  (cytoplasm)

55. 5'-nucleotidase (dGMP)
   dGMP + H2O => 2'-deoxyguanosine + phosphate  (cytoplasm)

56. 2'-Deoxyguanosine 5'-triphosphate diphosphohydrolase (No1)
   dGTP + H2O + 6.1866e-07 prot_P47119 => dGMP + diphosphate + H+  (cytoplasm)
   Genes: HAM1 [YJR069C]

57. ribonucleoside-triphosphate reductase (UTP)
   UTP + TRX1 => dUTP + H2O + TRX1 disulphide  (cytoplasm)
   Genes: TRX2 [YGR209C]

58. reduced thioredoxin transport
   TRX1 [cytoplasm] => TRX1 [peroxisome]

59. reduced thioredoxin transport (reversible)
   TRX1 [peroxisome] => TRX1 [cytoplasm]

60. hydrogen peroxide reductase (thioredoxin) (arm)
   hydrogen peroxide + TRX1 => pmet_r_0550  (cytoplasm)
   Genes: (TSA2 [YDR453C] and TRX2 [YGR209C]) or (TSA2 [YDR453C] and TRX1 [YLR043C])

61. hydrogen peroxide reductase (thioredoxin) (No1)
   pmet_r_0550 + 2.9026e-07 prot_P22803 + 2.9026e-07 prot_Q04120 => 2 H2O + TRX1 disulphide  (cytoplasm)
   Genes: TSA2 [YDR453C] and TRX2 [YGR209C]

62. hydrogen peroxide reductase (thioredoxin) (No2)
   pmet_r_0550 + 2.9026e-07 prot_Q04120 + 2.9026e-07 prot_P22217 => 2 H2O + TRX1 disulphide  (cytoplasm)
   Genes: TSA2 [YDR453C] and TRX1 [YLR043C]

63. L-methionine:thioredoxin-disulfide S-oxidoreductase (reversible) (No1)
   TRX1 + L-methionine (S)-S-oxide + 1.5504e-05 prot_P40029 => H2O + L-methionine + TRX1 disulphide  (cytoplasm)
   Genes: MXR1 [YER042W]

64. L-methionine:oxidized-thioredoxin S-oxidoreductase (reversible) (No1)
   TRX1 + L-Methionine S-oxide + 1.9841e-05 prot_P36088 => H2O + L-methionine + TRX1 disulphide  (cytoplasm)
   Genes: YKL069W

65. L-methionine S-oxide transport via diffusion (extracellular) (reversible)
   L-Methionine S-oxide [cytoplasm] => L-Methionine S-oxide [extracellular]

66. L-methionine S-oxide transport via diffusion (extracellular)
   L-Methionine S-oxide [extracellular] => L-Methionine S-oxide [cytoplasm]

67. Methionine aminopeptidase 2 (MAP 2) (MetAP 2) (EC 3.4.11.18) (Peptidase M) (reversible) (arm)
   L-methionine + L-alanine => pmet_r_4156_REV  (vacuole)
   Genes: MAP2 [YBL091C] or MAP1 [YLR244C]

68. Methionine aminopeptidase 2 (MAP 2) (MetAP 2) (EC 3.4.11.18) (Peptidase M) (reversible) (No1)
   1.177e-05 prot_P38174 [cytoplasm] + pmet_r_4156_REV [vacuole] => H2O [vacuole] + Met-Ala [vacuole]
   Genes: MAP2 [YBL091C]

69. Met-Ala transport via proton symport (cytosol to vacuole) (reversible)
   H+ [vacuole] + Met-Ala [vacuole] => H+ [cytoplasm] + Met-Ala [cytoplasm]

70. Met-Ala transport via proton symport (cytosol to vacuole)
   H+ [cytoplasm] + Met-Ala [cytoplasm] => H+ [vacuole] + Met-Ala [vacuole]

71. Methionine aminopeptidase 2 (MAP 2) (MetAP 2) (EC 3.4.11.18) (Peptidase M) (arm)
   H2O + Met-Ala => pmet_r_4156  (vacuole)
   Genes: MAP2 [YBL091C] or MAP1 [YLR244C]

72. Methionine aminopeptidase 2 (MAP 2) (MetAP 2) (EC 3.4.11.18) (Peptidase M) (No1)
   pmet_r_4156 [vacuole] + 1.177e-05 prot_P38174 [cytoplasm] => L-methionine [vacuole] + L-alanine [vacuole]
   Genes: MAP2 [YBL091C]

73. L-alanine transport in via proton symport (reversible)
   H+ [vacuole] + L-alanine [vacuole] => H+ [cytoplasm] + L-alanine [cytoplasm]

74. 8-amino-7-oxononanoate synthase
   L-alanine + pimeloyl-CoA => 8-amino-7-oxononanoate + CO2 + CoA + 4 H+  (cytoplasm)
   Genes: YAR069W-A or YHR214W-F

75. 8-Amino-7-oxononanoate transport (reversible)
   8-amino-7-oxononanoate [cytoplasm] + H+ [cytoplasm] => 8-amino-7-oxononanoate [extracellular] + H+ [extracellular]
   Genes: BIO5 [YNR056C]

76. 8-Amino-7-oxononanoate transport
   8-amino-7-oxononanoate [extracellular] + H+ [extracellular] => 8-amino-7-oxononanoate [cytoplasm] + H+ [cytoplasm]
   Genes: BIO5 [YNR056C]

77. L-alanine transport in via proton symport
   H+ [cytoplasm] + L-alanine [cytoplasm] => H+ [vacuole] + L-alanine [vacuole]

78. Vacuolar aminopeptidase 1 (EC 3.4.11.22) (Aminopeptidase yscI) (Leucine aminopeptidase IV) (LAPIV) (Lysosomal aminopeptidase III) (Polypeptidase) (Vacuolar aminopeptidase I) (reversible) (No1)
   L-alanine [vacuole] + L-glycine [vacuole] + 8.3417e-09 prot_P14904 [cytoplasm] => H2O [vacuole] + Ala-Gly [vacuole]
   Genes: APE1 [YKL103C]

79. L-alanylglycine transport via proton antiport (reversible)
   H+ [vacuole] + Ala-Gly [vacuole] => H+ [cytoplasm] + Ala-Gly [cytoplasm]

80. L-alanylglycine transport via proton antiport
   H+ [cytoplasm] + Ala-Gly [cytoplasm] => H+ [vacuole] + Ala-Gly [vacuole]

81. Vacuolar aminopeptidase 1 (EC 3.4.11.22) (Aminopeptidase yscI) (Leucine aminopeptidase IV) (LAPIV) (Lysosomal aminopeptidase III) (Polypeptidase) (Vacuolar aminopeptidase I) (No1)
   H2O [vacuole] + Ala-Gly [vacuole] + 8.3417e-09 prot_P14904 [cytoplasm] => L-alanine [vacuole] + L-glycine [vacuole]
   Genes: APE1 [YKL103C]

82. Vacuolar aminopeptidase 1 (EC 3.4.11.22) (Aminopeptidase yscI) (Leucine aminopeptidase IV) (LAPIV) (Lysosomal aminopeptidase III) (Polypeptidase) (Vacuolar aminopeptidase I) (reversible) (No1)
   L-leucine [vacuole] + L-alanine [vacuole] + 8.3417e-09 prot_P14904 [cytoplasm] => H2O [vacuole] + Ala-Leu [vacuole]
   Genes: APE1 [YKL103C]

83. Ala-Leu transport via proton symport (cytosol to vacuole) (reversible)
   H+ [vacuole] + Ala-Leu [vacuole] => H+ [cytoplasm] + Ala-Leu [cytoplasm]

84. Ala-Leu transport via proton symport (cytosol to vacuole)
   H+ [cytoplasm] + Ala-Leu [cytoplasm] => H+ [vacuole] + Ala-Leu [vacuole]

85. Vacuolar aminopeptidase 1 (EC 3.4.11.22) (Aminopeptidase yscI) (Leucine aminopeptidase IV) (LAPIV) (Lysosomal aminopeptidase III) (Polypeptidase) (Vacuolar aminopeptidase I) (No1)
   H2O [vacuole] + Ala-Leu [vacuole] + 8.3417e-09 prot_P14904 [cytoplasm] => L-leucine [vacuole] + L-alanine [vacuole]
   Genes: APE1 [YKL103C]

86. Ala-Leu transport via proton symport (extracellular to cytosol) (reversible)
   H+ [cytoplasm] + Ala-Leu [cytoplasm] => H+ [extracellular] + Ala-Leu [extracellular]
   Genes: DAL5 [YJR152W] or PTR2 [YKR093W]

87. Ala-Leu transport via proton symport (extracellular to cytosol)
   H+ [extracellular] + Ala-Leu [extracellular] => H+ [cytoplasm] + Ala-Leu [cytoplasm]
   Genes: DAL5 [YJR152W] or PTR2 [YKR093W]

88. Glycine transport (vacuole) (reversible)
   H+ [vacuole] + L-glycine [vacuole] => H+ [cytoplasm] + L-glycine [cytoplasm]

89. glycine transport
   L-glycine [cytoplasm] => L-glycine [mitochondrion]
   Genes: YMC1 [YPR058W]

90. glycine transport (reversible)
   L-glycine [mitochondrion] => L-glycine [cytoplasm]
   Genes: YMC1 [YPR058W]

91. thiazole phosphate synthesis (ribose 5-phosphate)
   H+ + L-cysteine + L-glycine + O-acetyl-L-homoserine + ribose-5-phosphate => 4-methyl-5-(2-phosphonooxyethyl)thiazole + acetate + ammonium + CO2 + gamma-aminobutyrate + 3 H2O + pyruvate  (cytoplasm)

92. 4-aminobutyrate transport
   gamma-aminobutyrate [cytoplasm] => gamma-aminobutyrate [mitochondrion]

93. 4-aminobutyrate transport (reversible)
   gamma-aminobutyrate [mitochondrion] => gamma-aminobutyrate [cytoplasm]

94. 4-Aminobutyraldehyde:NAD+ oxidoreductase (reversible) (No1)
   gamma-aminobutyrate + 2 H+ + NADPH + 4.1152e-06 prot_Q04458 => 4-aminobutanal + H2O + NADP(+)  (cytoplasm)
   Genes: HFD1 [YMR110C]

95. 4-aminobutanal transport
   4-aminobutanal [cytoplasm] => 4-aminobutanal [mitochondrion]

96. 4-aminobutanal transport (reversible)
   4-aminobutanal [mitochondrion] => 4-aminobutanal [cytoplasm]

97. 4-Aminobutyraldehyde:NAD+ oxidoreductase (No1)
   4-aminobutanal + H2O + NADP(+) + 4.1152e-06 prot_Q04458 => gamma-aminobutyrate + 2 H+ + NADPH  (cytoplasm)
   Genes: HFD1 [YMR110C]

98. 4-aminobutanal:NAD+ 1-oxidoreductase; 4-aminobutyraldehyde:NAD+ oxidoreductase (No1)
   4-aminobutanal + H2O + NAD + 4.1152e-06 prot_Q04458 => gamma-aminobutyrate + 2 H+ + NADH  (cytoplasm)
   Genes: HFD1 [YMR110C]

99. NADP(+) transport
   NADP(+) [cytoplasm] => NADP(+) [endoplasmic reticulum]

100. NADP(+) transport (reversible)
   NADP(+) [endoplasmic reticulum] => NADP(+) [cytoplasm]

101. NADP(+) transport, cytoplasm-ER membrane
   NADP(+) [cytoplasm] => NADP(+) [endoplasmic reticulum membrane]

102. NADP(+) transport, cytoplasm-ER membrane (reversible)
   NADP(+) [endoplasmic reticulum membrane] => NADP(+) [cytoplasm]

103. NADP(+) transport, cytoplasm-lipid particle
   NADP(+) [cytoplasm] => NADP(+) [lipid particle]

104. NADP(+) transport, cytoplasm-lipid particle (reversible)
   NADP(+) [lipid particle] => NADP(+) [cytoplasm]

105. 3-Oxopropanoate:NADP+ oxidoreductase (decarboxylating, CoA-acetylating), EC 1.2.1.-, 1.2.1.18
   CoA + NADP(+) + 3-oxopropanoate => acetyl-CoA + CO2 + NADPH  (cytoplasm)

106. alcohol acetyltransferase (isoamyl alcohol) (arm)
   acetyl-CoA + isoamylol => pmet_r_0160  (cytoplasm)
   Genes: ATF2 [YGR177C] or ATF1 [YOR377W]

107. alcohol acetyltransferase (isoamyl alcohol) (No1)
   7.1408e-08 prot_P53296 + pmet_r_0160 => CoA + isoamyl acetate  (cytoplasm)
   Genes: ATF2 [YGR177C]

108. isoamyl acetate transport
   isoamyl acetate [cytoplasm] => isoamyl acetate [extracellular]

109. isoamyl acetate-hydrolyzing esterase (No1)
   H2O + isoamyl acetate + 2.8374e-07 prot_P41734 => acetate + H+ + isoamylol  (cytoplasm)
   Genes: IAH1 [YOR126C]

110. isoamyl alcohol transport
   isoamylol [cytoplasm] => isoamylol [extracellular]

111. isoamyl alcohol transport (reversible)
   isoamylol [extracellular] => isoamylol [cytoplasm]

112. isoamyl alcohol transport
   isoamylol [cytoplasm] => isoamylol [mitochondrion]

113. isoamyl alcohol transport (reversible)
   isoamylol [mitochondrion] => isoamylol [cytoplasm]

114. alcohol acetyltransferase (isoamyl alcohol) (No2)
   7.1408e-08 prot_P40353 + pmet_r_0160 => CoA + isoamyl acetate  (cytoplasm)
   Genes: ATF1 [YOR377W]

115. alcohol acetyltransferase (isobutyl alcohol) (arm)
   acetyl-CoA + isobutanol => pmet_r_0161  (cytoplasm)
   Genes: ATF2 [YGR177C] or ATF1 [YOR377W]

116. alcohol acetyltransferase (isobutyl alcohol) (No1)
   7.1408e-08 prot_P53296 + pmet_r_0161 => CoA + isobutyl acetate  (cytoplasm)
   Genes: ATF2 [YGR177C]

117. isobutyl acetate transport
   isobutyl acetate [cytoplasm] => isobutyl acetate [extracellular]

118. isobutyl acetate-hydrolyzing esterase (No1)
   H2O + isobutyl acetate + 2.8374e-07 prot_P41734 => acetate + H+ + isobutanol  (cytoplasm)
   Genes: IAH1 [YOR126C]

119. isobutyl alcohol transport
   isobutanol [cytoplasm] => isobutanol [extracellular]

120. isobutyl alcohol transport (reversible)
   isobutanol [extracellular] => isobutanol [cytoplasm]

121. isobutyl alcohol transport
   isobutanol [cytoplasm] => isobutanol [mitochondrion]

122. isobutyl alcohol transport (reversible)
   isobutanol [mitochondrion] => isobutanol [cytoplasm]

123. alcohol acetyltransferase (isobutyl alcohol) (No2)
   7.1408e-08 prot_P40353 + pmet_r_0161 => CoA + isobutyl acetate  (cytoplasm)
   Genes: ATF1 [YOR377W]

124. alcohol acetyltransferase (phenylethanol alcohol) (arm)
   2-phenylethanol + acetyl-CoA => pmet_r_0162  (cytoplasm)
   Genes: ATF2 [YGR177C] or ATF1 [YOR377W]

125. alcohol acetyltransferase (phenylethanol alcohol) (No1)
   7.1408e-08 prot_P53296 + pmet_r_0162 => CoA + phenethyl acetate  (cytoplasm)
   Genes: ATF2 [YGR177C]

126. phenethyl acetate transport
   phenethyl acetate [cytoplasm] => phenethyl acetate [extracellular]

127. alcohol acetyltransferase (phenylethanol alcohol) (No2)
   7.1408e-08 prot_P40353 + pmet_r_0162 => CoA + phenethyl acetate  (cytoplasm)
   Genes: ATF1 [YOR377W]

128. serine O-acetyltransferase (arm)
   acetyl-CoA + L-serine => pmet_r_0992  (cytoplasm)
   Genes: (NAT1 [YDL040C] and NAT2 [YGR147C] and ARD1 [YHR013C]) or (NAT1 [YDL040C] and NAT2 [YGR147C])

129. serine O-acetyltransferase (No1)
   pmet_r_0992 + 9.2593e-05 prot_P07347 + 9.2593e-05 prot_P12945 + 9.2593e-05 prot_P37293 => CoA + O-acetyl-L-serine  (cytoplasm)
   Genes: NAT1 [YDL040C] and NAT2 [YGR147C] and ARD1 [YHR013C]

130. O-acetyl-L-serine transport
   O-acetyl-L-serine [cytoplasm] => O-acetyl-L-serine [mitochondrion]

131. O-acetyl-L-serine transport (reversible)
   O-acetyl-L-serine [mitochondrion] => O-acetyl-L-serine [cytoplasm]

132. O3-acetyl-L-serine:hydrogen-sulfide 2-amino-2-carboxyethyltransferase; O3-acetyl-L-serine acetate-lyase (adding hydrogen sulfide) (No1)
   O-acetyl-L-serine [mitochondrion] + hydrogen sulfide [mitochondrion] + 1.1973e-06 prot_P53206 [cytoplasm] => acetate [mitochondrion] + L-cysteine [mitochondrion]
   Genes: MCY1 [YGR012W]

133. O3-acetyl-L-serine:hydrogen-sulfide 2-amino-2-carboxyethyltransferase; O3-acetyl-L-serine acetate-lyase (adding hydrogen sulfide) (reversible) (No1)
   acetate [mitochondrion] + L-cysteine [mitochondrion] + 3.3069e-06 prot_P53206 [cytoplasm] => O-acetyl-L-serine [mitochondrion] + hydrogen sulfide [mitochondrion]
   Genes: MCY1 [YGR012W]

134. hydrogen sulfide transport (reversible)
   hydrogen sulfide [mitochondrion] => hydrogen sulfide [cytoplasm]

135. Hydrogen sulfide oxidation
   hydrogen sulfide + 2 oxygen => H+ + sulphate  (cytoplasm)

136. Putative sulfate transporter YPR003C
   sulphate [cytoplasm] => sulphate [endoplasmic reticulum]
   Genes: YPR003C

137. Putative sulfate transporter YPR003C (reversible)
   sulphate [endoplasmic reticulum] => sulphate [cytoplasm]
   Genes: YPR003C

138. ion pseudoreaction
   3.04e-05 iron(2+) + 0.00363 potassium + 0.00397 sodium + 0.02 sulphate + 0.00129 chloride + 0.00273 Mn(2+) + 0.000748 Zn(2+) + 0.000217 Ca(2+) + 0.00124254 Mg(2+) + 0.000659 Cu2(+) => ion  (cytoplasm)

139. hydrogen sulfide transport
   hydrogen sulfide [cytoplasm] => hydrogen sulfide [mitochondrion]

140. O4-succinyl-L-homoserine:hydrogen sulfide S-(3-amino-3-carboxypropyl)transferase; O-succinyl-L-homoserine succinate-lyase (adding hydrogen sulfide) (arm)
   hydrogen sulfide + O-succinyl-L-homoserine => pmet_r_4484  (cytoplasm)
   Genes: STR2 [YJR130C] or HSU1 [YLL058W] or YML082W

141. O4-succinyl-L-homoserine:hydrogen sulfide S-(3-amino-3-carboxypropyl)transferase; O-succinyl-L-homoserine succinate-lyase (adding hydrogen sulfide) (No1)
   2.2957e-06 prot_P47164 + pmet_r_4484 => L-homocysteine + succinate  (cytoplasm)
   Genes: STR2 [YJR130C]

142. O4-succinyl-L-homoserine:hydrogen sulfide S-(3-amino-3-carboxypropyl)transferase; O-succinyl-L-homoserine succinate-lyase (adding hydrogen sulfide) (reversible) (arm)
   L-homocysteine + succinate => pmet_r_4484_REV  (cytoplasm)
   Genes: STR2 [YJR130C] or HSU1 [YLL058W] or YML082W

143. O4-succinyl-L-homoserine:hydrogen sulfide S-(3-amino-3-carboxypropyl)transferase; O-succinyl-L-homoserine succinate-lyase (adding hydrogen sulfide) (reversible) (No1)
   2.2957e-06 prot_P47164 + pmet_r_4484_REV => hydrogen sulfide + O-succinyl-L-homoserine  (cytoplasm)
   Genes: STR2 [YJR130C]

144. O-Succinyl-L-homoserine succinate-lyase (deaminating; 2-oxobutanoate-forming) (arm)
   H2O + O-succinyl-L-homoserine => pmet_r_4274  (cytoplasm)
   Genes: HSU1 [YLL058W] or YML082W

145. O-Succinyl-L-homoserine succinate-lyase (deaminating; 2-oxobutanoate-forming) (No1)
   2.2957e-06 prot_Q12198 + pmet_r_4274 => 2-oxobutanoate + ammonium + H+ + succinate  (cytoplasm)
   Genes: HSU1 [YLL058W]

146. 2-oxobutanoate transporter
   2-oxobutanoate [cytoplasm] => 2-oxobutanoate [mitochondrion]

147. 2-oxobutanoate transporter (reversible)
   2-oxobutanoate [mitochondrion] => 2-oxobutanoate [cytoplasm]

148. 2-aminobutanoate:2-oxoglutarate aminotransferase, EC 2.6.1.42
   2-oxobutanoate + L-glutamate => 2-oxoglutarate + 2-aminobutanoate  (cytoplasm)

149. 2-oxoadipate and 2-oxoglutarate transport
   2-oxoadipic acid [mitochondrion] + 2-oxoglutarate [cytoplasm] => 2-oxoadipic acid [cytoplasm] + 2-oxoglutarate [mitochondrion]
   Genes: ODC2 [YOR222W] or ODC1 [YPL134C]

150. 2-oxoadipate and 2-oxoglutarate transport (reversible)
   2-oxoadipic acid [cytoplasm] + 2-oxoglutarate [mitochondrion] => 2-oxoadipic acid [mitochondrion] + 2-oxoglutarate [cytoplasm]
   Genes: ODC2 [YOR222W] or ODC1 [YPL134C]

151. AKG transporter, mitochonrial
   2-oxoglutarate [cytoplasm] + citrate [mitochondrion] => 2-oxoglutarate [mitochondrion] + citrate [cytoplasm]
   Genes: YHM2 [YMR241W]

152. oxoglutarate/malate exchange
   (S)-malate [cytoplasm] + 2-oxoglutarate [mitochondrion] => (S)-malate [mitochondrion] + 2-oxoglutarate [cytoplasm]
   Genes: ODC2 [YOR222W] or ODC1 [YPL134C]

153. citrate transport
   (S)-malate [mitochondrion] + citrate [cytoplasm] => (S)-malate [cytoplasm] + citrate [mitochondrion]
   Genes: CTP1 [YBR291C]

154. malate transport
   (S)-malate [cytoplasm] + phosphate [mitochondrion] => (S)-malate [mitochondrion] + phosphate [cytoplasm]
   Genes: DIC1 [YLR348C]

155. citrate/malate antiport
   (S)-malate [cytoplasm] + citrate [peroxisome] => (S)-malate [peroxisome] + citrate [cytoplasm]

156. malate/oxaloacetate shuttle
   (S)-malate [peroxisome] + oxaloacetate [cytoplasm] => (S)-malate [cytoplasm] + oxaloacetate [peroxisome]

157. citrate transport (reversible)
   (S)-malate [cytoplasm] + citrate [mitochondrion] => (S)-malate [mitochondrion] + citrate [cytoplasm]
   Genes: CTP1 [YBR291C]

158. citrate transport
   citrate [cytoplasm] + phosphoenolpyruvate [mitochondrion] => citrate [mitochondrion] + phosphoenolpyruvate [cytoplasm]
   Genes: CTP1 [YBR291C]

159. citrate transport (reversible)
   citrate [mitochondrion] + phosphoenolpyruvate [cytoplasm] => citrate [cytoplasm] + phosphoenolpyruvate [mitochondrion]
   Genes: CTP1 [YBR291C]

160. citrate transport
   citrate [cytoplasm] + isocitrate [mitochondrion] => citrate [mitochondrion] + isocitrate [cytoplasm]
   Genes: CTP1 [YBR291C]

161. citrate transport (reversible)
   citrate [mitochondrion] + isocitrate [cytoplasm] => citrate [cytoplasm] + isocitrate [mitochondrion]
   Genes: CTP1 [YBR291C]

162. citrate/isocitrate antiport
   citrate [cytoplasm] + isocitrate [peroxisome] => citrate [peroxisome] + isocitrate [cytoplasm]

163. citrate/isocitrate antiport (reversible)
   citrate [peroxisome] + isocitrate [cytoplasm] => citrate [cytoplasm] + isocitrate [peroxisome]

164. AKG transporter, mitochonrial (reversible)
   2-oxoglutarate [mitochondrion] + citrate [cytoplasm] => 2-oxoglutarate [cytoplasm] + citrate [mitochondrion]
   Genes: YHM2 [YMR241W]

165. 2-oxoglutarate transport
   2-oxoglutarate [cytoplasm] => 2-oxoglutarate [nucleus]

166. 2-oxoglutarate transport (reversible)
   2-oxoglutarate [nucleus] => 2-oxoglutarate [cytoplasm]

167. AKG transporter, peroxisome
   2-oxoglutarate [cytoplasm] => 2-oxoglutarate [peroxisome]

168. AKG transporter, peroxisome (reversible)
   2-oxoglutarate [peroxisome] => 2-oxoglutarate [cytoplasm]

169. alpha-ketoglutarate/malate transporter
   (S)-malate [extracellular] + 2-oxoglutarate [cytoplasm] => (S)-malate [cytoplasm] + 2-oxoglutarate [extracellular]

170. alpha-ketoglutarate/malate transporter (reversible)
   (S)-malate [cytoplasm] + 2-oxoglutarate [extracellular] => (S)-malate [extracellular] + 2-oxoglutarate [cytoplasm]

171. L-malate transport
   (S)-malate [extracellular] => (S)-malate [cytoplasm]

172. L-malate transport (reversible)
   (S)-malate [cytoplasm] => (S)-malate [extracellular]

173. malate/oxaloacetate shuttle (reversible)
   (S)-malate [cytoplasm] + oxaloacetate [peroxisome] => (S)-malate [peroxisome] + oxaloacetate [cytoplasm]

174. citrate/malate antiport (reversible)
   (S)-malate [peroxisome] + citrate [cytoplasm] => (S)-malate [cytoplasm] + citrate [peroxisome]

175. oxaloacetate transport
   H+ [cytoplasm] + oxaloacetate [cytoplasm] => H+ [mitochondrion] + oxaloacetate [mitochondrion]
   Genes: OAC1 [YKL120W]

176. oxaloacetate transport
   oxaloacetate [cytoplasm] => oxaloacetate [extracellular]

177. oxaloacetate transport (reversible)
   oxaloacetate [extracellular] => oxaloacetate [cytoplasm]

178. 3-oxalomalate glyoxylate-lyase (oxaloacetate-forming) (reversible), EC 4.1.3.13
   glyoxylate + oxaloacetate => 3-oxalomalate(3-)  (cytoplasm)

179. 3-oxalomalate glyoxylate-lyase (oxaloacetate-forming), EC 4.1.3.13
   3-oxalomalate(3-) => glyoxylate + oxaloacetate  (cytoplasm)

180. glyoxylate transport
   glyoxylate [cytoplasm] => glyoxylate [extracellular]
   Genes: AQR1 [YNL065W]

181. glyoxylate transport (reversible)
   glyoxylate [extracellular] => glyoxylate [cytoplasm]
   Genes: AQR1 [YNL065W]

182. glyoxylate transport
   glyoxylate [cytoplasm] => glyoxylate [peroxisome]

183. glyoxylate transport (reversible)
   glyoxylate [peroxisome] => glyoxylate [cytoplasm]

184. malate/beta-methylmalate synthase, EC 2.3.3.-
   glyoxylate + H2O + propionyl-CoA => CoA + H+ + (2R,3S)-3-methylmalate  (cytoplasm)

185. (2R,3S)-3-methylmalate:NAD+ oxidoreductase, EC 1.1.1.-, 1.1.1.85
   NAD + (2R,3S)-3-methylmalate => 2-oxobutanoate + CO2 + NADH  (cytoplasm)

186. O-Succinyl-L-homoserine succinate-lyase (deaminating; 2-oxobutanoate-forming) (reversible) (arm)
   2-oxobutanoate + ammonium + H+ + succinate => pmet_r_4274_REV  (cytoplasm)
   Genes: HSU1 [YLL058W] or YML082W

187. O-Succinyl-L-homoserine succinate-lyase (deaminating; 2-oxobutanoate-forming) (reversible) (No1)
   2.2957e-06 prot_Q12198 + pmet_r_4274_REV => H2O + O-succinyl-L-homoserine  (cytoplasm)
   Genes: HSU1 [YLL058W]

188. O-Succinyl-L-homoserine succinate-lyase (deaminating; 2-oxobutanoate-forming) (reversible) (No2)
   2.2957e-06 prot_Q04533 + pmet_r_4274_REV => H2O + O-succinyl-L-homoserine  (cytoplasm)
   Genes: YML082W

189. seed:rxn00681 (reversible)
   glyoxylate + 3 H+ + propionyl-CoA => 2-hydroxyglutarate  (cytoplasm)

190. phosphoglycerate dehydrogenase, EC 1.1.1.95
   NAD + 2-hydroxyglutarate => 2-oxoglutarate + H+ + NADH  (cytoplasm)

191. beta-alanine:2-oxoglutarate aminotransferase, EC 2.6.1.19, 2.6.1.55
   2-oxoglutarate + beta-alanine => L-glutamate + 3-oxopropanoate  (cytoplasm)

192. aspartate-glutamate transporter
   L-aspartate [mitochondrion] + L-glutamate [cytoplasm] => L-aspartate [cytoplasm] + L-glutamate [mitochondrion]
   Genes: AGC1 [YPR021C]

193. aspartate-glutamate transporter
   L-aspartate [cytoplasm] + L-glutamate [peroxisome] => L-aspartate [peroxisome] + L-glutamate [cytoplasm]

194. aspartate-glutamate transporter (reversible)
   L-aspartate [peroxisome] + L-glutamate [cytoplasm] => L-aspartate [cytoplasm] + L-glutamate [peroxisome]

195. L-aspartate transport (reversible)
   H+ [cytoplasm] + L-aspartate [cytoplasm] => H+ [extracellular] + L-aspartate [extracellular]
   Genes: AGP3 [YFL055W] or GAP1 [YKR039W] or DIP5 [YPL265W]

196. L-aspartate transport
   H+ [extracellular] + L-aspartate [extracellular] => H+ [cytoplasm] + L-aspartate [cytoplasm]
   Genes: AGP3 [YFL055W] or GAP1 [YKR039W] or DIP5 [YPL265W]

197. L-glutamate transport
   L-glutamate [cytoplasm] => L-glutamate [mitochondrion]
   Genes: AGC1 [YPR021C]

198. L-glutamate transport
   L-glutamate [cytoplasm] => L-glutamate [nucleus]

199. L-glutamate transport (reversible)
   L-glutamate [nucleus] => L-glutamate [cytoplasm]

200. L-glutamate transport (reversible)
   H+ [cytoplasm] + L-glutamate [cytoplasm] => H+ [extracellular] + L-glutamate [extracellular]
   Genes: AGP1 [YCL025C] or AGP3 [YFL055W] or GAP1 [YKR039W] or DIP5 [YPL265W]

201. L-glutamate transport
   H+ [extracellular] + L-glutamate [extracellular] => H+ [cytoplasm] + L-glutamate [cytoplasm]
   Genes: AGP1 [YCL025C] or AGP3 [YFL055W] or GAP1 [YKR039W] or DIP5 [YPL265W]

202. beta-alanine:2-oxoglutarate aminotransferase (reversible), EC 2.6.1.19, 2.6.1.55
   L-glutamate + 3-oxopropanoate => 2-oxoglutarate + beta-alanine  (cytoplasm)

203. 2-oxoglutarate transport (reversible)
   2-oxoglutarate [cytoplasm] => 2-oxoglutarate [extracellular]

204. 2-oxoglutarate transport
   2-oxoglutarate [extracellular] => 2-oxoglutarate [cytoplasm]

205. 2-aminobutanoate:2-oxoglutarate aminotransferase (reversible), EC 2.6.1.42
   2-oxoglutarate + 2-aminobutanoate => 2-oxobutanoate + L-glutamate  (cytoplasm)

206. 2-keto-4-methylthiobutyrate transamination (arm)
   4-methylthio-2-oxobutanoate + L-glutamate => pmet_r_0026  (cytoplasm)
   Genes: BAT1 [YHR208W] or BAT2 [YJR148W] or ARO8 [YGL202W] or ARO9 [YHR137W]

207. 2-keto-4-methylthiobutyrate transamination (No1)
   pmet_r_0026 + 2.584e-07 prot_P38891 => 2-oxoglutarate + L-methionine  (cytoplasm)
   Genes: BAT1 [YHR208W]

208. phosphoglycerate dehydrogenase (reversible), EC 1.1.1.95
   2-oxoglutarate + H+ + NADH => NAD + 2-hydroxyglutarate  (cytoplasm)

209. seed:rxn00681
   2-hydroxyglutarate => glyoxylate + 3 H+ + propionyl-CoA  (cytoplasm)

210. Glycolate:NAD+ oxidoreductase (reversible) (No1)
   glyoxylate + H+ + NADH + 2.1368e-05 prot_P53839 => NAD + glycolate  (cytoplasm)
   Genes: GOR1 [YNL274C]

211. Glycolate:NAD+ oxidoreductase (No1)
   NAD + glycolate + 2.1368e-05 prot_P53839 => glyoxylate + H+ + NADH  (cytoplasm)
   Genes: GOR1 [YNL274C]

212. propionyl-CoA transport
   ATP [cytoplasm] + H2O [cytoplasm] + propionyl-CoA [cytoplasm] => ADP [mitochondrion] + H+ [mitochondrion] + phosphate [mitochondrion] + propionyl-CoA [mitochondrion]

213. taurine dioxygenase (No1)
   2-oxoglutarate + oxygen + taurine + 4.1459e-06 prot_Q12358 => aminoacetaldehyde + CO2 + H+ + succinate + sulphite  (cytoplasm)
   Genes: JLP1 [YLL057C]

214. succinate transport
   phosphate [mitochondrion] + succinate [cytoplasm] => phosphate [cytoplasm] + succinate [mitochondrion]
   Genes: DIC1 [YLR348C]

215. succinate:NAD+ oxidoreductase (No1)
   NAD [mitochondrion] + succinate [mitochondrion] + 4.2215e-07 prot_P21375 [cytoplasm] => fumarate [mitochondrion] + H+ [mitochondrion] + NADH [mitochondrion]
   Genes: OSM1 [YJR051W]

216. succinate-fumarate transport
   fumarate [mitochondrion] + succinate [cytoplasm] => fumarate [cytoplasm] + succinate [mitochondrion]
   Genes: SFC1 [YJR095W]

217. formate transport (reversible)
   fumarate [cytoplasm] => fumarate [extracellular]

218. formate transport
   fumarate [extracellular] => fumarate [cytoplasm]

219. soluble fumarate reductase (No1)
   FADH2 + fumarate + 1.8038e-05 prot_P32614 => FAD + succinate  (cytoplasm)
   Genes: FRD1 [YEL047C]

220. succinate transport (reversible)
   succinate [cytoplasm] => succinate [extracellular]

221. succinate transport
   succinate [extracellular] => succinate [cytoplasm]

222. soluble fumarate reductase (reversible) (No1)
   FAD + succinate + 1.8038e-05 prot_P32614 => FADH2 + fumarate  (cytoplasm)
   Genes: FRD1 [YEL047C]

223. fumarate reductase (FMN) (No1)
   FMNH2 + fumarate + 1.8038e-05 prot_P32614 => FMN + succinate  (cytoplasm)
   Genes: FRD1 [YEL047C]

224. FMN reductase (No1)
   FMN + H+ + NADH + 1.4775e-05 prot_Q07923 => FMNH2 + NAD  (cytoplasm)
   Genes: LOT6 [YLR011W]

225. FMNH2-dependent alkanesulfonate monooxygenase, EC 1.14.14.5
   FMNH2 + oxygen + 2-hydroxyethane-1-sulfonate => FMN + glycolaldehyde + H+ + H2O + sulphite  (cytoplasm)

226. FMN reductase (No1)
   FMN + H+ + NADPH + 4.0026e-07 prot_Q07923 => FMNH2 + NADP(+)  (cytoplasm)
   Genes: LOT6 [YLR011W]

227. ethylnitronate:oxygen 2-oxidoreductase (nitrite-forming) (No1)
   FMNH2 + oxygen + Ethylnitronate + 4.8733e-06 prot_P47177 => acetaldehyde + FMN + 2 H+ + H2O + Nitrite  (cytoplasm)
   Genes: YJR149W

228. acetaldehyde transport (reversible)
   acetaldehyde [cytoplasm] => acetaldehyde [mitochondrion]

229. acetaldehyde transport
   acetaldehyde [mitochondrion] => acetaldehyde [cytoplasm]

230. acetaldehyde transport (reversible)
   acetaldehyde [cytoplasm] => acetaldehyde [extracellular]

231. acetaldehyde transport
   acetaldehyde [extracellular] => acetaldehyde [cytoplasm]

232. ethylnitronate:oxygen 2-oxidoreductase (nitrite-forming) (reversible) (No1)
   acetaldehyde + FMN + 2 H+ + H2O + Nitrite + 4.3403e-08 prot_P47177 => FMNH2 + oxygen + Ethylnitronate  (cytoplasm)
   Genes: YJR149W

233. riboflavin-5-phosphate phosphohydrolase (No1)
   FMN + H2O + 2.9899e-07 prot_P52290 => phosphate + riboflavin  (cytoplasm)
   Genes: DIA3 [YDL024C]

234. riboflavin transport
   riboflavin [cytoplasm] => riboflavin [mitochondrion]

235. cofactor pseudoreaction
   0.00019 CoA + 1e-05 FAD + 0.00265 NAD + 0.00015 NADH + 0.00057 NADP(+) + 0.0027 NADPH + 0.00099 riboflavin + 1.2e-06 TDP + 6.34e-05 THF + 1e-06 heme a => cofactor  (cytoplasm)

236. riboflavin-5-phosphate phosphohydrolase (reversible) (No1)
   phosphate + riboflavin + 2.9899e-07 prot_P52290 => FMN + H2O  (cytoplasm)
   Genes: DIA3 [YDL024C]

237. fumarate reductase (FMN) (reversible) (No1)
   FMN + succinate + 1.8038e-05 prot_P32614 => FMNH2 + fumarate  (cytoplasm)
   Genes: FRD1 [YEL047C]

238. (R)-2,3-Dihydroxy-3-methylbutanoate:NADP+ oxidoreductase (isomerizing), EC 1.1.1.86
   NADP(+) + (R)-2,3-dihydroxy-3-methylbutanoate => H+ + NADPH + 3-hydroxy-3-methyl-2-oxobutanoate  (cytoplasm)

239. (R)-2,3-Dihydroxy-3-methylbutanoate:NADP+ oxidoreductase (isomerizing) (reversible), EC 1.1.1.86
   H+ + NADPH + 3-hydroxy-3-methyl-2-oxobutanoate => NADP(+) + (R)-2,3-dihydroxy-3-methylbutanoate  (cytoplasm)

240. (R)-2,3-dihydroxy-3-methylbutanoate:NADP+ oxidoreductase (isomerizing), EC 1.1.1.383, 1.1.1.86
   NADP(+) + (R)-2,3-dihydroxy-3-methylbutanoate => H+ + NADPH + (2S)-2-acetolactate  (cytoplasm)

241. (R)-2,3-dihydroxy-3-methylbutanoate:NADP+ oxidoreductase (isomerizing) (reversible), EC 1.1.1.383, 1.1.1.86
   H+ + NADPH + (2S)-2-acetolactate => NADP(+) + (R)-2,3-dihydroxy-3-methylbutanoate  (cytoplasm)

242. Xylitol:NADP+ 4-oxidoreductase (L-xylulose-forming) (reversible), EC 1.1.1.10
   NADP(+) + xylitol => H+ + NADPH + L-xylulose  (cytoplasm)

243. Xylitol:NADP+ 4-oxidoreductase (L-xylulose-forming), EC 1.1.1.10
   H+ + NADPH + L-xylulose => NADP(+) + xylitol  (cytoplasm)

244. D-arabinose 1-dehydrogenase (NADP) (No1)
   D-arabinose + NADP(+) + 1.1871e-07 prot_P38115 => D-arabinono-1,4-lactone + H+ + NADPH  (cytoplasm)
   Genes: ARA1 [YBR149W]

245. D-arabinono-1,4-lactone oxidase (No1)
   D-arabinono-1,4-lactone + oxygen + 1.3291e-05 prot_P54783 => dehydro-D-arabinono-1,4-lactone + hydrogen peroxide  (cytoplasm)
   Genes: ALO1 [YML086C]

246. D-arabinono-1,4-lactone oxidase (reversible) (No1)
   dehydro-D-arabinono-1,4-lactone + hydrogen peroxide + 1.3291e-05 prot_P54783 => D-arabinono-1,4-lactone + oxygen  (cytoplasm)
   Genes: ALO1 [YML086C]

247. Benzil reductase ((S)-benzoin forming) IRC24 (EC 1.1.1.320) (Increased recombination centers protein 24) (No1)
   NADP(+) + (S)-benzoin + 0.00010101 prot_P40580 => H+ + NADPH + benzil  (cytoplasm)
   Genes: IRC24 [YIR036C]